nitrate reduction I (denitrification) in Hyphomicrobium nitrativorans
Subsystem of Hyphomicrobium-nitrativorans (paromita98/RECONSTRUCTION-OF-GENOME-SCALE-METABOLIC-MODEL), a genome-scale metabolic model of Hyphomicrobium nitrativorans. It holds 7 reactions and 3 genes.

1. nitric-oxide:ferricytochrome-c oxidoreductase (rxn00567_c0), EC 1.7.2.1, 1.9.3.2
   2 H+ [cytosol] + Cytochrome c2+ [cytosol] + Nitrite [extracellular space] → Cytochrome c3+ [cytosol] + H2O [extracellular space] + NO [extracellular space]
   Genes: NC_022997_1_2719351_2720475

2. Nitrogen:(NAD) oxidoreductase (N2O-forming) (rxn11937_c0), EC 1.7.2.4
   H+ + NADH + Nitrous oxide → H2O + NAD + N2  (cytosol)
   Genes: NC_022997_1_1687348_1685561

3. NarA (rxn12498_c0), EC 1.7.5.1
   Nitrate + Ubiquinol-8 → H2O + Nitrite + Ubiquinone-8  (cytosol)
   Genes: NC_022997_1_286420_283775

4. nitric-oxide:ferricytochrome-c2 oxidoreductase (rxn05889_c0), EC 1.7.2.1, 1.9.3.2
   2 H+ + Nitrite + Ferrocytochrome c2 → H2O + Ferricytochrome c2 + NO  (cytosol)
   Genes: NC_022997_1_2719351_2720475

5. nitric-oxide:oxidized azurin oxidoreductase (rxn05890_c0), EC 1.7.2.1, 1.9.3.2
   2 H+ + Nitrite + Reduced azurin → H2O + NO + Oxidized azurin  (cytosol)
   Genes: NC_022997_1_2719351_2720475

6. Nitrite reductase (NO forming) (rxn90093_c0), EC 1.7.2.1, 1.9.3.2
   2 H+ + Cytochrome c2+ + Nitrite → H2O + Cytochrome c3+ + NO  (cytosol)
   Genes: NC_022997_1_2719351_2720475

7. nitrous-oxide reductase (rxn90095_c0), EC 1.7.2.4
   2 Cytochrome c2+ [cytosol] + 2 H+ [extracellular space] + Nitrous oxide [cytosol] → H2O [cytosol] + 2 Cytochrome c3+ [cytosol] + N2 [cytosol]
   Genes: NC_022997_1_1687348_1685561